One subsystem of Path2Models BMID000000140909, a genome-scale metabolic model of Pseudomonas aeruginosa (strain ATCC 15692 / PAO1 / 1C / PRS 101 / LMG 12228): 15 reactions and 25 genes.
The model assigns no subsystems; reactions are grouped by the KEGG pathway of their KEGG reaction, so a group may be only a fragment of its pathway. Arrows are two-way because the pipeline did not curate directions.

- CoA + 5-methyl-3-oxo-4-hexenoyl-CoA <=> acetyl-CoA(4-) + 3-methylbut-2-enoyl-CoA in the intracellular. 3-methylcrotonyl-CoA:acetyl-CoA C-acyltransferase (EC 2.3.1.16), encoded by PA2940 or foaB or PA3454. KEGG R08095.
- CoA + 7-methyl-3-oxooct-6-enoyl-CoA OK <=> acetyl-CoA(4-) + 5-methylhex-4-enoyl-CoA in the intracellular. 7-methyl-3-oxo-6-octenoyl-CoA:acetyl-CoA C-acyltransferase (EC 2.3.1.-, 2.3.1.16), encoded by PA2940 or foaB or PA3454. KEGG R08091.
- FADH2 + (2E)-5-methylhexa-2,4-dienoyl-CoA <=> 5-methylhex-4-enoyl-CoA + FAD in the intracellular. R08092 (EC 1.3.99.-), encoded by PA0506 or PA0507 or PA0508 or PA0746 or PA1022 or PA2552 or PA4979 or PA4995. KEGG R08092.
- 2 H(+) + 3-(4-methylpent-3-en-1-yl)pent-2-enedioyl-CoA + ADP + phosphate <=> ATP + bicarbonate + Geranoyl-CoA in the intracellular. Geranoyl-CoA:carbon-dioxide ligase (ADP-forming) (EC 6.4.1.5), encoded by atuC or atuF. KEGG R03494.
- AH2 + Geranoyl-CoA <=> citronellyll-CoA + an oxidized electron acceptor in the intracellular. R08089 (EC 1.3.99.-), encoded by atuD. KEGG R08089.
- diphosphate(3-) + AMP + citronellyll-CoA <=> CoA + ATP + citronellate in the intracellular. citronellyl-CoA ligase (EC 6.2.1.-), encoded by atuH. KEGG R08088.
- H2O + (R)-(+)-citronellal + NAD(+) <=> H(+) + H(+) + NADH(2-) + citronellate in the intracellular. R08087 (EC 1.2.1.-), encoded by atuB or atuG. KEGG R08087.
- H2O + (S)-(-)-citronellal + NAD(+) <=> H(+) + H(+) + NADH(2-) + citronellate in the intracellular. R08096 (EC 1.2.1.-), encoded by atuB or atuG. KEGG R08096.
- H(+) + NADH(2-) + 5-methyl-3-oxo-4-hexenoyl-CoA <=> 3-hydroxy-5-methylhex-4-enoyl-CoA + NAD(+) in the intracellular. 3-hydroxy-5-methylhex-4-enoyl-CoA:NAD+ oxidoreductase (EC 1.1.1.35), encoded by PA1737 or faoA. KEGG R08094.
- H2O + (2E)-5-methylhexa-2,4-dienoyl-CoA <=> 3-hydroxy-5-methylhex-4-enoyl-CoA in the intracellular. 3-hydroxy-5-methylhex-4-enoyl-CoA hydro-lyase (EC 4.2.1.-, 4.2.1.17), encoded by PA1737 or PA1748 or PA1821 or faoA or PA3426. KEGG R08093.
- (R)-(+)-citronellol + NAD(+) <=> H(+) + NADH(2-) + (R)-(+)-citronellal in the intracellular. alcohol dehydrogenase [NAD(P)+] (EC 1.1.1.-), encoded by atuB or atuG. KEGG R10125.
- H(+) + (R)-(+)-citronellal + NADPH <=> NADP(+) + (R)-(+)-citronellol in the intracellular. R08084 (EC 1.1.1.183), encoded by atuB or atuG. KEGG R08084.
- H(+) + NADH(2-) + (S)-(-)-citronellal <=> NAD(+) + (S)-(-)-citronellol in the intracellular. alcohol dehydrogenase [NAD(P)+] (EC 1.1.1.-), encoded by atuB or atuG. KEGG R10126.
- H2O + 3-(4-methylpent-3-en-1-yl)pent-2-enedioyl-CoA <=> 3-hydroxy-3-(4-methylpent-3-en-1-yl)glutaryl-CoA(5-) in the intracellular. 3-(4-methylpent-3-en-1-yl)-pent-2-enedioyl-CoA hydro-lyase (EC 4.2.1.57), encoded by atuE or MetaCyc_GCXG_3113_MONOMER. KEGG R03493.
- 4 H(+) + acetate + 7-methyl-3-oxooct-6-enoyl-CoA OK <=> 4 H(+) + 3-hydroxy-3-(4-methylpent-3-en-1-yl)glutaryl-CoA(5-) in the intracellular. 3-hydroxy-3-(4-methylpent-3-en-1-yl)glutaryl-CoA acetate-lyase (7-methyl-3-oxooct-6-enoyl-CoA-forming) (EC 4.1.3.26, 4.1.3.4), encoded by liuE. KEGG R08090.

Subsystem: Geraniol degradation